A KEGG organism pathway
Organism: Mycobacterium tuberculosis variant bovis BCG Tokyo 172 (Prokaryotes > Bacteria > Actinomycetota > Mycobacterium)
Genes are placed on KEGG's reference pathway by orthology. The organism may not use every step.

Reaction sequence 1:
(1) L-Ornithine <=> L-Glutamate 5-semialdehyde. L-Ornithine + 2-Oxoglutarate <=> L-Glutamate 5-semialdehyde + L-Glutamate (R00667, EC 2.6.1.13). Catalysed by ornithine--oxo-acid transaminase: rocD1 (JTY_2337).
(2) L-Glutamate 5-semialdehyde <=> (S)-1-Pyrroline-5-carboxylate. L-Glutamate 5-semialdehyde <=> (S)-1-Pyrroline-5-carboxylate + H2O (R03314). Non-enzymatic.
(3) (S)-1-Pyrroline-5-carboxylate <=> L-Proline. L-Proline + NAD+ <=> (S)-1-Pyrroline-5-carboxylate + NADH + H+ (R01248, EC 1.5.1.2). Catalysed by pyrroline-5-carboxylate reductase: proC (JTY_0512). Alternatively: L-Proline + NADP+ <=> (S)-1-Pyrroline-5-carboxylate + NADPH + H+ (R01251, EC 1.5.1.2). Catalysed by pyrroline-5-carboxylate reductase: proC.
(4) L-Proline => (S)-1-Pyrroline-5-carboxylate. L-Proline + Quinone <=> (S)-1-Pyrroline-5-carboxylate + Hydroquinone (R01253, EC 1.5.5.2). Catalysed by proline dehydrogenase: JTY_1223.

Reaction sequence 2:
(1) L-Glutamate => L-Glutamyl 5-phosphate. ATP + L-Glutamate <=> ADP + L-Glutamyl 5-phosphate (R00239, EC 2.7.2.11). Catalysed by glutamate 5-kinase: proB (JTY_2453).
(2) L-Glutamyl 5-phosphate => L-Glutamate 5-semialdehyde. L-Glutamate 5-semialdehyde + Orthophosphate + NADP+ <=> L-Glutamyl 5-phosphate + NADPH + H+ (R03313, EC 1.2.1.41). Catalysed by glutamate-5-semialdehyde dehydrogenase: proA (JTY_2438).
(3) L-Glutamate 5-semialdehyde <=> (S)-1-Pyrroline-5-carboxylate. L-Glutamate 5-semialdehyde <=> (S)-1-Pyrroline-5-carboxylate + H2O (R03314). Non-enzymatic.
(4) (S)-1-Pyrroline-5-carboxylate <=> L-Proline. Reaction R01251 (proC), as in step 3 of reaction sequence 1.

Reaction sequence 3 (genes listed for only part of it):
(1) Putrescine => N-Acetylputrescine. Reaction R01156. No gene is listed for this step.
(2) N-Acetylputrescine => N4-Acetylaminobutanal. N-Acetylputrescine + H2O + Oxygen <=> N4-Acetylaminobutanal + Ammonia + Hydrogen peroxide (R04025, EC 1.4.3.4). Catalysed by monoamine oxidase: aofH (JTY_3189).
(3) N4-Acetylaminobutanal => 4-Acetamidobutanoate. N4-Acetylaminobutanal + NAD+ + H2O <=> 4-Acetamidobutanoate + NADH + H+ (R05050, EC 1.2.1.3). Catalysed by aldehyde dehydrogenase (NAD+): JTY_0153, JTY_0228, aldA (JTY_0790).
(4) 4-Acetamidobutanoate => 4-Aminobutanoate. Reaction R01987. No gene is listed for this step.

Further reactions:
S-Adenosylmethioninamine + Putrescine => Spermidine. S-Adenosylmethioninamine + Putrescine <=> 5'-Methylthioadenosine + Spermidine (R01920, EC 2.5.1.16). Catalysed by spermidine synthase: speE (JTY_2619).
L-Glutamate 5-semialdehyde => L-Glutamate. L-Glutamate 5-semialdehyde + NADP+ + H2O <=> L-Glutamate + NADPH + H+ (R13148, EC 1.2.1.88). Catalysed by 1-pyrroline-5-carboxylate dehydrogenase: rocA (JTY_1222).
L-Arginine => L-Ornithine. L-Arginine + 2 H2O <=> L-Ornithine + CO2 + 2 Ammonia (R13308, EC 3.5.3.27). Catalysed by arginine dihydrolase: JTY_2338.
4-Guanidinobutanamide => 4-Guanidinobutanoate. 4-Guanidinobutanamide + H2O <=> 4-Guanidinobutanoate + Ammonia (R03180, EC 3.5.1.4). Catalysed by amidase: amiB2 (JTY_1297), amiA2 (JTY_2371), amiC (JTY_2904), JTY_3194, amiD (JTY_3446).
4-Aminobutyraldehyde => 4-Aminobutanoate. 4-Aminobutyraldehyde + NADP+ + H2O <=> 4-Aminobutanoate + NADPH + H+ (R01986, EC 1.2.1.3). Catalysed by aldehyde dehydrogenase (NAD+): JTY_0153, JTY_0228, aldA.
4-Aminobutyraldehyde => 4-Aminobutanoate. 4-Aminobutyraldehyde + NAD+ + H2O <=> 4-Aminobutanoate + NADH + H+ (R02549, EC 1.2.1.3). Catalysed by aldehyde dehydrogenase (NAD+): JTY_0153, JTY_0228, aldA.
L-Glutamate 5-semialdehyde => L-Glutamate. L-Glutamate 5-semialdehyde + NAD+ + H2O <=> L-Glutamate + NADH + H+ (R00245, EC 1.2.1.88). Catalysed by 1-pyrroline-5-carboxylate dehydrogenase: rocA.
(S)-1-Pyrroline-5-carboxylate => L-Glutamate. (S)-1-Pyrroline-5-carboxylate + NAD+ + 2 H2O <=> L-Glutamate + NADH + H+ (R00707, EC 1.2.1.88). Catalysed by 1-pyrroline-5-carboxylate dehydrogenase: rocA.
L-1-Pyrroline-3-hydroxy-5-carboxylate => Hydroxyproline. Hydroxyproline + NAD+ <=> L-1-Pyrroline-3-hydroxy-5-carboxylate + NADH + H+ (R03291, EC 1.5.1.2). Catalysed by pyrroline-5-carboxylate reductase: proC.
L-1-Pyrroline-3-hydroxy-5-carboxylate => Hydroxyproline. Hydroxyproline + NADP+ <=> L-1-Pyrroline-3-hydroxy-5-carboxylate + NADPH + H+ (R03293, EC 1.5.1.2). Catalysed by pyrroline-5-carboxylate reductase: proC.
L-4-Hydroxyglutamate semialdehyde => L-erythro-4-Hydroxyglutamate. L-erythro-4-Hydroxyglutamate + NADH + H+ <=> L-4-Hydroxyglutamate semialdehyde + NAD+ + H2O (R05051, EC 1.2.1.88). Catalysed by 1-pyrroline-5-carboxylate dehydrogenase: rocA.
L-1-Pyrroline-3-hydroxy-5-carboxylate => L-erythro-4-Hydroxyglutamate. L-1-Pyrroline-3-hydroxy-5-carboxylate + NAD+ + 2 H2O <=> L-erythro-4-Hydroxyglutamate + NADH + H+ (R04444, EC 1.2.1.88). Catalysed by 1-pyrroline-5-carboxylate dehydrogenase: rocA.
L-1-Pyrroline-3-hydroxy-5-carboxylate => L-erythro-4-Hydroxyglutamate. L-1-Pyrroline-3-hydroxy-5-carboxylate + NADP+ + 2 H2O <=> L-erythro-4-Hydroxyglutamate + NADPH + H+ (R04445, EC 1.2.1.88). Catalysed by 1-pyrroline-5-carboxylate dehydrogenase: rocA.
D-Proline => 1-Pyrroline-2-carboxylate. D-Proline + Oxygen <=> 1-Pyrroline-2-carboxylate + Hydrogen peroxide (R02894, EC 1.4.3.3). Catalysed by D-amino-acid oxidase: aao (JTY_1928).
Peptide => L-Proline. Peptide + H2O <=> L-Proline + Peptide (R00135, EC 3.4.11.5). Catalysed by proline iminopeptidase: pip (JTY_0862).

The pathway described above: Arginine and proline metabolism - Mycobacterium tuberculosis variant bovis BCG Tokyo 172
KEGG pathway mbt00330
Class: Metabolism > Amino acid metabolism

Modules complete in this genome:
Proline biosynthesis, glutamate => proline (M00015)
Proline degradation, proline => glutamate (M00970)
Proline metabolism (M00972)
